AGORA2 Escherichia coli KTE27: Aminosugar metabolism
Organism: Escherichia coli KTE27
21 reactions and 38 genes.

1. Hexosaminidase, EC 3.2.1.52
   N,N-diacetylchitobiose + Water ⇌ 2 N-acetyl-D-glucosamine  (cytosol)
   Genes: WP_000529300.1

2. UDPglucosamine 4-epimerase
   UDP-glucosamine ⇌ UDP-galactosamine  (cytosol)
   Genes: WP_001265445.1 or WEM_RS19980

3. Hexokinase (D-Glucosamine:ATP), EC 2.7.1.1, 2.7.1.8
   ATP + D-Glucosamine → ADP + D-Glucosamine 6-phosphate + proton  (cytosol)
   Genes: WEM_RS09605 or WP_001207098.1

4. Glucosamine-6-Phosphate Deaminase, EC 3.5.99.6
   D-Glucosamine 6-phosphate + Water → D-Fructose 6-phosphate + Ammonium  (cytosol)
   Genes: WP_001237072.1 or WP_000766886.1 or WEM_RS20345

5. Glutamine-Fructose-6-Phosphate Transaminase, EC 2.6.1.16
   D-Fructose 6-phosphate + L-glutamine → D-Glucosamine 6-phosphate + L-glutamate  (cytosol)
   Genes: 1169346.3.4837.peg

6. Phosphoacetylglucosamine Mutase, EC 5.4.2.3
   N-acetyl-D-glucosamine 6-phosphate(2-) ⇌ N-Acetyl-D-glucosamine 1-phosphate  (cytosol)
   Genes: WP_000090651.1 or WEM_RS23795 or WP_000816460.1

7. UDP-N-Acetylglucosamine Diphosphorylase, EC 2.7.7.23
   N-Acetyl-D-glucosamine 1-phosphate + proton + UTP → Diphosphate + UDP-N-acetyl-alpha-D-glucosamine(2-)  (cytosol)
   Genes: 1169346.3.4838_5_4.peg

8. UDP-N-acetylglucosamine 2-epimerase, EC 5.1.3.14
   UDP-N-acetyl-alpha-D-glucosamine(2-) ⇌ UDP-N-acetyl-D-mannosamine  (cytosol)
   Genes: WP_000723250.1 or WP_000866674.1 or WP_000735124.1 or WEM_RS10435 or WEM_RS01100 or WEM_RS05200

9. UDP-N-acetyl-D-mannosamine oxidoreductase, EC 1.1.1.336
   Water + 2 Nicotinamide adenine dinucleotide + UDP-N-acetyl-D-mannosamine → 3 proton + 2 Nicotinamide adenine dinucleotide - reduced + UDP-N-acetyl-D-mannosaminouronate  (cytosol)
   Genes: WEM_RS01095 or WP_000006614.1

10. UDP-N-acetyl-D-glucosamine 2-epimerase (Hydrolysis), EC 3.2.1.183, 5.1.3.14, 5.1.3.7
   Water + UDP-N-acetyl-alpha-D-glucosamine(2-) ⇌ N-acetyl-D-mannosamine + proton + UDP  (cytosol)
   Genes: WP_000866674.1 or WP_000723250.1 or WP_000735124.1 or WEM_RS05200 or WEM_RS01100 or WEM_RS10435

11. N-acetylneuraminate synthase, EC 2.5.1.56, 4.1.3.19
   N-acetyl-D-mannosamine + Water + Phosphoenolpyruvate → N-acetylneuraminate + hydrogenphosphate  (cytosol)
   Genes: (WEM_RS05190 or WP_000066003.1) or WP_001001005.1

12. N-Acetylneuraminate lyase, EC 4.1.3.3
   N-acetylneuraminate → N-acetyl-D-mannosamine + Pyruvate  (cytosol)
   Genes: (WEM_RS03865 or WP_000224714.1) or (WEM_RS03865 or WP_000224714.1)

13. N-Acetyl-D-Mannosamine Kinase, EC 2.7.1.60
   N-acetyl-D-mannosamine + ATP → N-acetyl-D-mannosamine 6-phosphate(2-) + ADP + proton  (cytosol)
   Genes: WEM_RS03880 or WP_000209056.1

14. N-Acetylneuraminate 9-Phosphate Pyruvate-Lyase (Pyruvate-Phosphorylating), EC 2.5.1.57
   N-acetyl-D-mannosamine 6-phosphate(2-) + Water + Phosphoenolpyruvate → N-Acetylneuraminate 9-phosphate + hydrogenphosphate  (cytosol)
   Genes: WP_001001005.1

15. N-acetylmannosamine 6-phosphate epimerase, EC 5.1.3.9
   N-acetyl-D-mannosamine 6-phosphate(2-) ⇌ N-acetyl-D-glucosamine 6-phosphate(2-)  (cytosol)
   Genes: WEM_RS03875

16. N-Acetylglucosamine-6-Phosphate Deacetylase, EC 3.5.1.25
   N-acetyl-D-glucosamine 6-phosphate(2-) + Water → Acetate + D-Glucosamine 6-phosphate  (cytosol)
   Genes: WP_000271154.1 or WEM_RS20350 or WP_001298321.1

17. N-Acetyl-D-mannosamine 6-phosphate hydrolase
   N-acetyl-D-mannosamine + hydrogenphosphate ⇌ N-acetyl-D-mannosamine 6-phosphate(2-) + Water  (cytosol)
   Genes: WP_001298457.1

18. CMP Sialic Acid Synthase, EC 2.7.7.43
   N-acetylneuraminate + CTP → CMP-N-acetyl-beta-neuraminate(2-) + Diphosphate  (cytosol)
   Genes: WEM_RS05195

19. UDP-N-Acetylglucosamine 4-Epimerase, EC 5.1.3.7
   UDP-N-acetyl-alpha-D-glucosamine(2-) ⇌ UDP-N-acetyl-D-galactosamine(2-)  (cytosol)
   Genes: WEM_RS19980 or (WEM_RS19980 or WP_001265445.1)

20. UDP-N-acetylglucosamine acyltransferase, EC 2.3.1.129
   (R)-3-Hydroxytetradecanoyl-[acyl-carrier protein] + UDP-N-acetyl-alpha-D-glucosamine(2-) ⇌ acyl carrier protein + UDP-3-O-(3-hydroxytetradecanoyl)-N-acetylglucosamine  (cytosol)
   Genes: WEM_RS22805 or WP_000565966.1

21. UDP-N-acetylglucosamine 1-carboxyvinyltransferase (EC 2.5.1.7)
   Phosphoenolpyruvate + UDP-N-acetyl-alpha-D-glucosamine(2-) ⇌ hydrogenphosphate + UDP-N-acetyl-3-O-(1-carboxyvinyl)-D-glucosamine  (cytosol)
   Genes: WEM_RS04010 or WP_000357259.1

Genes: WP_000090651.1, WEM_RS23795, WP_000816460.1, WP_001001005.1, WEM_RS05190, WP_000066003.1, WEM_RS03865, WP_000224714.1, WP_000271154.1, WEM_RS20350, WP_001298321.1, WP_000529300.1, WEM_RS03875, WEM_RS03880, WP_000209056.1, WP_001298457.1, WEM_RS05195, WP_001265445.1, WEM_RS19980, WP_001237072.1, WP_000766886.1, WEM_RS20345, 1169346.3.4837.peg, WEM_RS09605, WP_001207098.1, WEM_RS01095, WP_000006614.1, WP_000723250.1, WP_000866674.1, WP_000735124.1, WEM_RS10435, WEM_RS01100, WEM_RS05200, WEM_RS22805, WP_000565966.1, WEM_RS04010, WP_000357259.1, 1169346.3.4838_5_4.peg